One subsystem of 2024_论文复原_纠正版 (nk17111025-hub/ATCC23270-GEM), a genome-scale metabolic model of an organism or community that the file does not name: 6 reactions and 7 genes.
The model file names no subsystems; reactions are grouped by the subsystem or pathway that their identifiers have in BiGG, VMH, KEGG or MetaCyc, so a group may be only a fragment of its pathway.

1. adenylyl-sulfate kinase, EC 2.7.1.25
   ATP + Adenylylsulfate <-> h + ADP + 3-Phosphoadenylyl_sulfate  (cytosol)
   Genes: AFE_0539

2. 3-phospho-adenylylsulfate reductase, EC 1.8.4.8
   2 h + 3-Phosphoadenylyl_sulfate + Thioredoxin_1 -> PAP + Sulfite + Thioredoxin 1 disulfide  (cytosol)
   Genes: AFE_3123

3. 3,5-bisphosphate nucleotidase, EC 3.1.3.7, 3.1.3.97
   H2O + PAP -> Orthophosphate + AMP  (cytosol)
   Genes: AFE_2973

4. alanyl aminopeptidase (cys-gly), EC 3.4.11.1, 3.4.11.2, 3.4.11.23
   H2O + Cys-Gly <-> L-Cysteine + Glycine  (cytosol)
   Genes: AFE_1873

5. serine O-acetyltransferase, EC 2.3.1.30
   Acetyl-CoA + L-Serine <-> CoA + O3-Acetyl-L-serine  (cytosol)
   Genes: AFE_1505 and AFE_0671

6. cysteine synthase, EC 2.5.1.47, 2.5.1.65
   O3-Acetyl-L-serine + H2S -> h + Acetate + L-Cysteine  (cytosol)
   Genes: AFE_2832

Subsystem: Cysteine Metabolism